phaeogem Thalassiosira pseudonana: glyoxylate assimilation
Organism: Thalassiosira pseudonana
4 reactions and 18 genes.

1. RXN-8960
   (2R,3S)-β-methylmalyl-CoA ⇌ 2-methylfumaryl-CoA + H2O  (cytosol)
   Genes: THAPSDRAFT_263343

2. alpha carbonic anhydrase of nostoc-like protein (RXN0-5224)
   hydrogencarbonate + H+ ⇌ CO2 + H2O  (cytosol)
   Genes: (THAPSDRAFT_31046) or (THAPSDRAFT_22596) or (THAPSDRAFT_31215) or (THAPSDRAFT_262006)

3. biotin carboxylase (BIOTIN-CARBOXYL-RXN)
   hydrogencarbonate + a [biotin carboxyl-carrier-protein dimer]-N6-biotinyl-L-lysine + ATP → phosphate + a [carboxyl-carrier protein dimer]-N6-carboxybiotinyl-L-lysine + ADP + H+  (cytosol)
   Genes: (THAPSDRAFT_34594 and THAPS_38171) or (THAPSDRAFT_12234) or (THAPS_6770) or (THAPSDRAFT_263480) or (THAPSDRAFT_269908) or (THAPSDRAFT_264728)

4. beta subunit acetyl/propionyl-CoA carboxylase (RXN0-5055)
   acetyl-CoA + a [carboxyl-carrier protein dimer]-N6-carboxybiotinyl-L-lysine → malonyl-CoA + a [biotin carboxyl-carrier-protein dimer]-N6-biotinyl-L-lysine  (cytosol)
   Genes: (THAPSDRAFT_bd2088) or (THAPS_6770) or (THAPSDRAFT_12234) or (THAPSDRAFT_32789) or (THAPSDRAFT_6165) or (THAPSDRAFT_264728) or (THAPSDRAFT_269328) or (THAPSDRAFT_34594 and THAPS_38171) or (THAPSDRAFT_24233) or (THAPSDRAFT_14727)